Fatty acid synthesis in Stenotrophomonas rhizophila PCA13
Subsystem of AGORA 1.03 Stenotrophomonas rhizophila PCA13, a genome-scale metabolic model of Stenotrophomonas rhizophila PCA13. It holds 115 reactions and 18 genes.

1. enoyl-[acyl-carrier-protein] reductase (NADH) (n-C12:1) (EAR121x), EC 1.3.1.9
   H+ + NADH + trans-3-cis-5-dodecenoyl-[acyl-carrier protein] -> cis-dodec-5-enoyl-[acyl-carrier protein] (n-C12:1) + NAD+  (cytosol)

2. 3-oxoacyl-[acyl-carrier-protein] synthase (n-C14:1) (3OAS141), EC 2.3.1.41
   cis-dodec-5-enoyl-[acyl-carrier protein] (n-C12:1) + H+ + Malonyl-[acyl-carrier protein] -> 3-oxo-cis-myristol-7-eoyl-[acyl-carrier protein] + acyl carrier protein + CO2  (cytosol)

3. acyl-[acyl-carrier-protein] synthetase  (n-C12:0) (AACPS7), EC 6.2.1.
   acyl carrier protein + ATP + laurate -> AMP + Dodecanoyl-ACP (n-C12:0ACP) + Diphosphate  (cytosol)

4. 3-oxoacyl-[acyl-carrier-protein] synthase (n-C14:0) (3OAS140), EC 2.3.1.86
   Dodecanoyl-ACP (n-C12:0ACP) + H+ + Malonyl-[acyl-carrier protein] -> 3-Oxotetradecanoyl-[acyl-carrier protein] + acyl carrier protein + CO2  (cytosol)
   Genes: (g.245260.CDS.3045 and (g.245260.CDS.3109 or g.245260.CDS.1179)) or g.245260.CDS.3241

5. 3-oxoacyl-[acyl-carrier-protein] reductase (n-C14:0) (3OAR140), EC 1.1.1.100, 2.3.1.-, 2.3.1.85
   3-Oxotetradecanoyl-[acyl-carrier protein] + H+ + NADPH <-> (R)-3-Hydroxytetradecanoyl-[acyl-carrier protein] + NADP+  (cytosol)
   Genes: g.245260.CDS.2323 or g.245260.CDS.215 or g.245260.CDS.1897 or g.245260.CDS.3689 or g.245260.CDS.1034 or g.245260.CDS.48

6. Fatty-acyl-ACP synthase (n-C14:0ACP), reversed (FAS140ACPrev)
   acyl carrier protein + CO2 + H2O + Myristoyl-ACP (n-C14:0ACP) + 2 NADP+ -> Dodecanoyl-ACP (n-C12:0ACP) + 3 H+ + Malonyl-[acyl-carrier protein] + 2 NADPH  (cytosol)
   Genes: unknown gene

7. 3-oxoacyl-[acyl-carrier-protein] synthase (n-C10:0) (3OAS100), EC 2.3.1.86
   H+ + Malonyl-[acyl-carrier protein] + Octanoyl-ACP (n-C8:0ACP) -> 3-Oxodecanoyl-[acyl-carrier protein] + acyl carrier protein + CO2  (cytosol)
   Genes: ((g.245260.CDS.1179 or g.245260.CDS.3109) and g.245260.CDS.3045) or g.245260.CDS.3241

8. 3-oxoacyl-[acyl-carrier-protein] reductase (n-C10:0) (3OAR100), EC 1.1.1.100, 2.3.1.-, 2.3.1.85
   3-Oxodecanoyl-[acyl-carrier protein] + H+ + NADPH <-> (R)-3-Hydroxydecanoyl-[acyl-carrier protein] + NADP+  (cytosol)
   Genes: g.245260.CDS.3689 or g.245260.CDS.1897 or g.245260.CDS.48 or g.245260.CDS.1034 or g.245260.CDS.2323 or g.245260.CDS.215

9. 10-methyl-undecanoyl-ACPmalonyl-[acyl-carrier-protein] C-acyltransferase (decarboxylating) (3OAS10M11)
   10-methyl-undecanoyl-ACP + H+ + Malonyl-[acyl-carrier protein] -> 12-methyl-3-oxo-tridecanoyl-ACP + acyl carrier protein + CO2  (cytosol)
   Genes: g.245260.CDS.3045 and (g.245260.CDS.1179 or g.245260.CDS.3109)

10. 12-methyl-3-oxo-tridecanoyl-ACPNADP+ oxidoreductase (3OAR12M13)
   12-methyl-3-oxo-tridecanoyl-ACP + H+ + NADPH <-> 12-methyl-3-hydroxy-tridecanoyl-ACP + NADP+  (cytosol)
   Genes: g.245260.CDS.3689 or g.245260.CDS.1897 or g.245260.CDS.48 or g.245260.CDS.1034 or g.245260.CDS.2323 or g.245260.CDS.215

11. 10-methyl-dodecanoyl-ACPmalonyl-[acyl-carrier-protein] C-acyltransferase (decarboxylating) (3OAS10M12)
   10-methyl-dodecanoyl-ACP + H+ + Malonyl-[acyl-carrier protein] -> 12-methyl-3-oxo-tetra-decanoyl-ACP + acyl carrier protein + CO2  (cytosol)
   Genes: g.245260.CDS.3045 and (g.245260.CDS.1179 or g.245260.CDS.3109)

12. 12-methyl-3-oxo-tetra-decanoyl-ACPNADP+ oxidoreductase (3OAR12M14)
   12-methyl-3-oxo-tetra-decanoyl-ACP + H+ + NADPH <-> 12-methyl-3-hydroxy-tetra-decanoyl-ACP + NADP+  (cytosol)
   Genes: g.245260.CDS.2323 or g.245260.CDS.215 or g.245260.CDS.3689 or g.245260.CDS.1897 or g.245260.CDS.48 or g.245260.CDS.1034

13. 12-methyl-3-hydroxy-tetra-decanoyl-ACP hydro-lyase (3HAD12M14)
   12-methyl-3-hydroxy-tetra-decanoyl-ACP -> 12-methyl-trans-tetra-dec-2-enoyl-ACP + H2O  (cytosol)
   Genes: unknown gene

14. 12-methyl-trans-tetra-dec-2-enoyl-ACPNAD+ oxidoreductase (A-specific) (EAR12M14x)
   12-methyl-trans-tetra-dec-2-enoyl-ACP + H+ + NADH -> 12-methyl-tetra-decanoyl-ACP + NAD+  (cytosol)
   Genes: unknown gene

15. 12-methyl-tetra-decanoyl-ACPmalonyl-[acyl-carrier-protein] C-acyltransferase (decarboxylating) (3OAS12M14)
   12-methyl-tetra-decanoyl-ACP + H+ + Malonyl-[acyl-carrier protein] -> 14-methyl-3-oxo-hexa-decanoyl-ACP + acyl carrier protein + CO2  (cytosol)
   Genes: g.245260.CDS.3045 and (g.245260.CDS.1179 or g.245260.CDS.3109)

16. 14-methyl-3-oxo-hexa-decanoyl-ACPNADP+ oxidoreductase (3OAR14M16)
   14-methyl-3-oxo-hexa-decanoyl-ACP + H+ + NADPH <-> 14-methyl-3-hydroxy-hexa-decanoyl-ACP + NADP+  (cytosol)
   Genes: g.245260.CDS.48 or g.245260.CDS.1034 or g.245260.CDS.3689 or g.245260.CDS.1897 or g.245260.CDS.215 or g.245260.CDS.2323

17. 14-methyl-3-hydroxy-hexa-decanoyl-ACP hydro-lyase (3HAD14M16)
   14-methyl-3-hydroxy-hexa-decanoyl-ACP -> 14-methyl-trans-hexa-dec-2-enoyl-ACP + H2O  (cytosol)
   Genes: unknown gene

18. 14-methyl-trans-hexa-dec-2-enoyl-ACPNAD+ oxidoreductase (A-specific) (EAR14M16x)
   14-methyl-trans-hexa-dec-2-enoyl-ACP + H+ + NADH -> 14-methyl-hexa-decanoyl-ACP + NAD+  (cytosol)
   Genes: unknown gene

19. 11-methyl-dodecanoyl-ACPmalonyl-[acyl-carrier-protein] C-acyltransferase (decarboxylating) (3OAS11M12)
   11-methyl-dodecanoyl-ACP + H+ + Malonyl-[acyl-carrier protein] -> 13-methyl-3-oxo-tetra-decanoyl-ACP + acyl carrier protein + CO2  (cytosol)
   Genes: g.245260.CDS.3045 and (g.245260.CDS.1179 or g.245260.CDS.3109)

20. 13-methyl-3-oxo-tetra-decanoyl-ACPNADP+ oxidoreductase (3OAR13M14)
   13-methyl-3-oxo-tetra-decanoyl-ACP + H+ + NADPH <-> 13-methyl-3-hydroxy-tetra-decanoyl-ACP + NADP+  (cytosol)
   Genes: g.245260.CDS.1034 or g.245260.CDS.48 or g.245260.CDS.1897 or g.245260.CDS.3689 or g.245260.CDS.215 or g.245260.CDS.2323

21. 13-methyl-3-hydroxy-tetra-decanoyl-ACP hydro-lyase (3HAD13M14)
   13-methyl-3-hydroxy-tetra-decanoyl-ACP -> 13-methyl-trans-tetra-dec-2-enoyl-ACP + H2O  (cytosol)
   Genes: unknown gene

22. 13-methyl-trans-tetra-dec-2-enoyl-ACPNAD+ oxidoreductase (A-specific) (EAR13M14x)
   13-methyl-trans-tetra-dec-2-enoyl-ACP + H+ + NADH -> 13-methyl-tetra-decanoyl-ACP + NAD+  (cytosol)
   Genes: unknown gene

23. 13-methyl-tetra-decanoyl-ACPmalonyl-[acyl-carrier-protein] C-acyltransferase (decarboxylating) (3OAS13M14)
   13-methyl-tetra-decanoyl-ACP + H+ + Malonyl-[acyl-carrier protein] -> 15-methyl-3-oxo-hexa-decanoyl-ACP + acyl carrier protein + CO2  (cytosol)
   Genes: (g.245260.CDS.3109 or g.245260.CDS.1179) and g.245260.CDS.3045

24. 15-methyl-3-oxo-hexa-decanoyl-ACPNADP+ oxidoreductase (3OAR15M16)
   15-methyl-3-oxo-hexa-decanoyl-ACP + H+ + NADPH <-> 15-methyl-3-hydroxy-hexa-decanoyl-ACP + NADP+  (cytosol)
   Genes: g.245260.CDS.215 or g.245260.CDS.2323 or g.245260.CDS.48 or g.245260.CDS.1034 or g.245260.CDS.3689 or g.245260.CDS.1897

25. 15-methyl-3-hydroxy-hexa-decanoyl-ACP hydro-lyase (3HAD15M16)
   15-methyl-3-hydroxy-hexa-decanoyl-ACP -> 15-methyl-trans-hexa-dec-2-enoyl-ACP + H2O  (cytosol)
   Genes: unknown gene

26. 15-methyl-trans-hexa-dec-2-enoyl-ACPNAD+ oxidoreductase (A-specific) (EAR15M16x)
   15-methyl-trans-hexa-dec-2-enoyl-ACP + H+ + NADH -> 15-methyl-hexa-decanoyl-ACP + NAD+  (cytosol)
   Genes: unknown gene

27. 3-oxoacyl-[acyl-carrier-protein] synthase (n-C12:0) (3OAS120), EC 2.3.1.86
   Decanoyl-ACP (n-C10:0ACP) + H+ + Malonyl-[acyl-carrier protein] -> 3-Oxododecanoyl-[acyl-carrier protein] + acyl carrier protein + CO2  (cytosol)
   Genes: (g.245260.CDS.3045 and (g.245260.CDS.3109 or g.245260.CDS.1179)) or g.245260.CDS.3241

28. 3-oxoacyl-[acyl-carrier-protein] reductase (n-C12:0) (3OAR120), EC 1.1.1.100, 2.3.1.-, 2.3.1.85
   3-Oxododecanoyl-[acyl-carrier protein] + H+ + NADPH <-> (R)-3-Hydroxydodecanoyl-[acyl-carrier protein] + NADP+  (cytosol)
   Genes: g.245260.CDS.215 or g.245260.CDS.2323 or g.245260.CDS.48 or g.245260.CDS.1034 or g.245260.CDS.3689 or g.245260.CDS.1897

29. 3-oxoacyl-[acyl-carrier-protein] synthase (n-C12:1) (3OAS121), EC 2.3.1.41
   cis-dec-3-enoyl-[acyl-carrier protein] (n-C10:1) + H+ + Malonyl-[acyl-carrier protein] -> 3-oxo-cis-dodec-5-enoyl-[acyl-carrier protein] + acyl carrier protein + CO2  (cytosol)

30. 12-methyl-tridecanoyl-ACPmalonyl-[acyl-carrier-protein] C-acyltransferase (decarboxylating) (3OAS12M13)
   12-methyl-tridecanoyl-ACP + H+ + Malonyl-[acyl-carrier protein] -> 14-methyl-3-oxo-pentadecanoyl-ACP + acyl carrier protein + CO2  (cytosol)
   Genes: g.245260.CDS.3045 and (g.245260.CDS.3109 or g.245260.CDS.1179)

31. 14-methyl-3-oxo-pentadecanoyl-ACPNADP+ oxidoreductase (3OAR14M15)
   14-methyl-3-oxo-pentadecanoyl-ACP + H+ + NADPH <-> 14-methyl-3-hydroxy-pentadecanoyl-ACP + NADP+  (cytosol)
   Genes: g.245260.CDS.48 or g.245260.CDS.1034 or g.245260.CDS.3689 or g.245260.CDS.1897 or g.245260.CDS.215 or g.245260.CDS.2323

32. 3-oxoacyl-[acyl-carrier-protein] synthase (n-C16:0) (3OAS160), EC 2.3.1.86
   H+ + Malonyl-[acyl-carrier protein] + Myristoyl-ACP (n-C14:0ACP) -> 3-Oxohexadecanoyl-[acyl-carrier protein] + acyl carrier protein + CO2  (cytosol)
   Genes: ((g.245260.CDS.1179 or g.245260.CDS.3109) and g.245260.CDS.3045) or g.245260.CDS.3241

33. 3-oxoacyl-[acyl-carrier-protein] reductase (n-C16:0) (3OAR160), EC 1.1.1.100, 2.3.1.-, 2.3.1.85
   3-Oxohexadecanoyl-[acyl-carrier protein] + H+ + NADPH <-> R-3-hydroxypalmitoyl-[acyl-carrier protein] + NADP+  (cytosol)
   Genes: g.245260.CDS.2323 or g.245260.CDS.215 or g.245260.CDS.1897 or g.245260.CDS.3689 or g.245260.CDS.1034 or g.245260.CDS.48

34. 3-oxoacyl-[acyl-carrier-protein] synthase (n-C16:1) (3OAS161), EC 2.3.1.41
   H+ + Malonyl-[acyl-carrier protein] + cis-tetradec-7-enoyl-[acyl-carrier protein] (n-C14:1) -> 3-oxo-cis-palm-9-eoyl-[acyl-carrier protein] + acyl carrier protein + CO2  (cytosol)

35. 3-oxoacyl-[acyl-carrier-protein] synthase (n-C18:0) (3OAS180), EC 2.3.1.41
   H+ + Malonyl-[acyl-carrier protein] + Palmitoyl-ACP (n-C16:0ACP) -> 3-Oxooctadecanoyl-[acyl-carrier protein] + acyl carrier protein + CO2  (cytosol)
   Genes: g.245260.CDS.3045 and (g.245260.CDS.1179 or g.245260.CDS.3109)

36. 3-oxoacyl-[acyl-carrier-protein] reductase (n-C18:0) (3OAR180), EC 1.1.1.100
   3-Oxooctadecanoyl-[acyl-carrier protein] + H+ + NADPH <-> (R)-3-Hydroxyoctadecanoyl-[acyl-carrier protein] + NADP+  (cytosol)
   Genes: g.245260.CDS.215 or g.245260.CDS.2323 or g.245260.CDS.48 or g.245260.CDS.1034 or g.245260.CDS.3689 or g.245260.CDS.1897

37. 3-oxoacyl-[acyl-carrier-protein] synthase (n-C18:1) (3OAS181), EC 2.3.1.179
   H+ + cis-hexadec-9-enoyl-[acyl-carrier protein] (n-C16:1) + Malonyl-[acyl-carrier protein] -> 3-oxo-cis-vacc-11-enoyl-[acyl-carrier protein] + acyl carrier protein + CO2  (cytosol)

38. 2-methylpropionyl-ACPmalonyl-[acyl-carrier-protein] C-acyltransferase (decarboxylating) (3OAS2M3)
   2-methylpropionyl-ACP,isobutyryl-ACP + H+ + Malonyl-[acyl-carrier protein] -> 4-methyl-3-oxo-pentanoyl-ACP + acyl carrier protein + CO2  (cytosol)
   Genes: g.245260.CDS.3045 and (g.245260.CDS.3109 or g.245260.CDS.1179)

39. 4-methyl-3-oxo-pentanoyl-ACPNADP+ oxidoreductase (3OAR4M5)
   4-methyl-3-oxo-pentanoyl-ACP + H+ + NADPH <-> 4-methyl-3-hydroxy-pentanoyl-ACP + NADP+  (cytosol)
   Genes: g.245260.CDS.1034 or g.245260.CDS.48 or g.245260.CDS.1897 or g.245260.CDS.3689 or g.245260.CDS.215 or g.245260.CDS.2323

40. 3-methylbutanoyl-ACPmalonyl-[acyl-carrier-protein] C-acyltransferase (decarboxylating) (3OAS3M4)
   3-methylbutanoyl-ACP,isovaleryl-ACP + H+ + Malonyl-[acyl-carrier protein] -> 5-methyl-3-oxo-hexanoyl-ACP + acyl carrier protein + CO2  (cytosol)
   Genes: (g.245260.CDS.1179 or g.245260.CDS.3109) and g.245260.CDS.3045

41. 5-methyl-3-oxo-hexanoyl-ACPNADP+ oxidoreductase (3OAR5M6)
   5-methyl-3-oxo-hexanoyl-ACP + H+ + NADPH <-> 5-methyl-3-hydroxy-hexanoyl-ACP + NADP+  (cytosol)
   Genes: g.245260.CDS.48 or g.245260.CDS.1034 or g.245260.CDS.3689 or g.245260.CDS.1897 or g.245260.CDS.215 or g.245260.CDS.2323

42. 5-methyl-3-hydroxy-hexanoyl-ACP hydro-lyase (3HAD5M6)
   5-methyl-3-hydroxy-hexanoyl-ACP -> 5-methyl-trans-hex-2-enoyl-ACP + H2O  (cytosol)
   Genes: unknown gene

43. 5-methyl-trans-hex-2-enoyl-ACPNAD+ oxidoreductase (A-specific) (EAR5M6x)
   5-methyl-trans-hex-2-enoyl-ACP + H+ + NADH -> 5-methyl-hexanoyl-ACP + NAD+  (cytosol)
   Genes: unknown gene

44. 5-methyl-hexanoyl-ACPmalonyl-[acyl-carrier-protein] C-acyltransferase (decarboxylating) (3OAS5M6)
   5-methyl-hexanoyl-ACP + H+ + Malonyl-[acyl-carrier protein] -> 7-methyl-3-oxo-octanoyl-ACP + acyl carrier protein + CO2  (cytosol)
   Genes: (g.245260.CDS.3109 or g.245260.CDS.1179) and g.245260.CDS.3045

45. 7-methyl-3-oxo-octanoyl-ACPNADP+ oxidoreductase (3OAR7M8)
   7-methyl-3-oxo-octanoyl-ACP + H+ + NADPH <-> 7-methyl-3-hydroxy-octanoyl-ACP + NADP+  (cytosol)
   Genes: g.245260.CDS.2323 or g.245260.CDS.215 or g.245260.CDS.3689 or g.245260.CDS.1897 or g.245260.CDS.48 or g.245260.CDS.1034

46. 7-methyl-3-hydroxy-octanoyl-ACP hydro-lyase (3HAD7M8)
   7-methyl-3-hydroxy-octanoyl-ACP -> 7-methyl-trans-oct-2-enoyl-ACP + H2O  (cytosol)
   Genes: unknown gene

47. 7-methyl-trans-oct-2-enoyl-ACPNAD+ oxidoreductase (A-specific) (EAR7M8x)
   7-methyl-trans-oct-2-enoyl-ACP + H+ + NADH -> 7-methyl-octanoyl-ACP + NAD+  (cytosol)
   Genes: unknown gene

48. 7-methyl-octanoyl-ACPmalonyl-[acyl-carrier-protein] C-acyltransferase (decarboxylating) (3OAS7M8)
   7-methyl-octanoyl-ACP + H+ + Malonyl-[acyl-carrier protein] -> 9-methyl-3-oxo-decanoyl-ACP + acyl carrier protein + CO2  (cytosol)
   Genes: g.245260.CDS.3045 and (g.245260.CDS.1179 or g.245260.CDS.3109)

49. 9-methyl-3-oxo-decanoyl-ACPNADP+ oxidoreductase (3OAR9M10)
   9-methyl-3-oxo-decanoyl-ACP + H+ + NADPH <-> 9-methyl-3-hydroxy-decanoyl-ACP + NADP+  (cytosol)
   Genes: g.245260.CDS.48 or g.245260.CDS.1034 or g.245260.CDS.3689 or g.245260.CDS.1897 or g.245260.CDS.215 or g.245260.CDS.2323

50. 9-methyl-3-hydroxy-decanoyl-ACP hydro-lyase (3HAD9M10)
   9-methyl-3-hydroxy-decanoyl-ACP -> 9-methyl-trans-dec-2-enoyl-ACP + H2O  (cytosol)
   Genes: unknown gene

51. 9-methyl-trans-dec-2-enoyl-ACPNAD+ oxidoreductase (A-specific) (EAR9M10x)
   9-methyl-trans-dec-2-enoyl-ACP + H+ + NADH -> 9-methyl-decanoyl-ACP + NAD+  (cytosol)
   Genes: unknown gene

52. 9-methyl-decanoyl-ACPmalonyl-[acyl-carrier-protein] C-acyltransferase (decarboxylating) (3OAS9M10)
   9-methyl-decanoyl-ACP + H+ + Malonyl-[acyl-carrier protein] -> 11-methyl-3-oxo-dodecanoyl-ACP + acyl carrier protein + CO2  (cytosol)
   Genes: g.245260.CDS.3045 and (g.245260.CDS.1179 or g.245260.CDS.3109)

53. 11-methyl-3-oxo-dodecanoyl-ACPNADP+ oxidoreductase (3OAR11M12)
   11-methyl-3-oxo-dodecanoyl-ACP + H+ + NADPH <-> 11-methyl-3-hydroxy-dodecanoyl-ACP + NADP+  (cytosol)
   Genes: g.245260.CDS.2323 or g.245260.CDS.215 or g.245260.CDS.1897 or g.245260.CDS.3689 or g.245260.CDS.1034 or g.245260.CDS.48

54. 11-methyl-3-hydroxy-dodecanoyl-ACP hydro-lyase (3HAD11M12)
   11-methyl-3-hydroxy-dodecanoyl-ACP -> 11-methyl-trans-dodec-2-enoyl-ACP + H2O  (cytosol)
   Genes: unknown gene

55. 11-methyl-trans-dodec-2-enoyl-ACPNAD+ oxidoreductase (A-specific) (EAR11M12x)
   11-methyl-trans-dodec-2-enoyl-ACP + H+ + NADH -> 11-methyl-dodecanoyl-ACP + NAD+  (cytosol)
   Genes: unknown gene

56. 4-methyl-3-oxo-hexanoyl-ACPmalonyl-[acyl-carrier-protein] C-acyltransferase (decarboxylating) (3OAS4M3O6)
   2-methylbutanoyl-ACP,2-methylbutyryl-ACP + H+ + Malonyl-[acyl-carrier protein] -> 4-methyl-3-oxo-hexanoyl-ACP + acyl carrier protein + CO2  (cytosol)
   Genes: g.245260.CDS.3045 and (g.245260.CDS.3109 or g.245260.CDS.1179)

57. 4-methyl-3-oxo-hexanoyl-ACPNADP+ oxidoreductase (3OAR4M6)
   4-methyl-3-oxo-hexanoyl-ACP + H+ + NADPH <-> 4-methyl-3-hydroxy-hexanoyl-ACP + NADP+  (cytosol)
   Genes: g.245260.CDS.2323 or g.245260.CDS.215 or g.245260.CDS.3689 or g.245260.CDS.1897 or g.245260.CDS.48 or g.245260.CDS.1034

58. 4-methyl-3-hydroxy-hexanoyl-ACP hydro-lyase (3HAD4M6)
   4-methyl-3-hydroxy-hexanoyl-ACP -> 4-methyl-trans-hex-2-enoyl-ACP + H2O  (cytosol)
   Genes: unknown gene

59. 4-methyl-trans-hex-2-enoyl-ACPNAD+ oxidoreductase (A-specific) (EAR4M6x)
   4-methyl-trans-hex-2-enoyl-ACP + H+ + NADH -> 4-methyl-hexanoyl-ACP + NAD+  (cytosol)
   Genes: unknown gene

60. 4-methyl-hexanoyl-ACPmalonyl-[acyl-carrier-protein] C-acyltransferase (decarboxylating) (3OAS4M6)
   4-methyl-hexanoyl-ACP + H+ + Malonyl-[acyl-carrier protein] -> 6-methyl-3-oxo-octanoyl-ACP + acyl carrier protein + CO2  (cytosol)
   Genes: (g.245260.CDS.1179 or g.245260.CDS.3109) and g.245260.CDS.3045

61. 6-methyl-3-oxo-octanoyl-ACPNADP+ oxidoreductase (3OAR6M8)
   6-methyl-3-oxo-octanoyl-ACP + H+ + NADPH <-> 6-methyl-3-hydroxy-octanoyl-ACP + NADP+  (cytosol)
   Genes: g.245260.CDS.2323 or g.245260.CDS.215 or g.245260.CDS.3689 or g.245260.CDS.1897 or g.245260.CDS.48 or g.245260.CDS.1034

62. 6-methyl-3-hydroxy-octanoyl-ACP hydro-lyase (3HAD6M8)
   6-methyl-3-hydroxy-octanoyl-ACP -> 6-methyl-trans-oct-2-enoyl-ACP + H2O  (cytosol)
   Genes: unknown gene

63. 6-methyl-trans-oct-2-enoyl-ACPNAD+ oxidoreductase (A-specific) (EAR6M8x)
   6-methyl-trans-oct-2-enoyl-ACP + H+ + NADH -> 6-methyl-octanoyl-ACP + NAD+  (cytosol)
   Genes: unknown gene

64. 6-methyl-octanoyl-ACPmalonyl-[acyl-carrier-protein] C-acyltransferase (decarboxylating) (3OAS6M8)
   6-methyl-octanoyl-ACP + H+ + Malonyl-[acyl-carrier protein] -> 8-methyl-3-oxo-decanoyl-ACP + acyl carrier protein + CO2  (cytosol)
   Genes: g.245260.CDS.3045 and (g.245260.CDS.3109 or g.245260.CDS.1179)

65. 8-methyl-3-oxo-decanoyl-ACPNADP+ oxidoreductase (3OAR8M10)
   8-methyl-3-oxo-decanoyl-ACP + H+ + NADPH <-> 8-methyl-3-hydroxy-decanoyl-ACP + NADP+  (cytosol)
   Genes: g.245260.CDS.48 or g.245260.CDS.1034 or g.245260.CDS.3689 or g.245260.CDS.1897 or g.245260.CDS.215 or g.245260.CDS.2323

66. 8-methyl-3-hydroxy-decanoyl-ACP hydro-lyase (3HAD8M10)
   8-methyl-3-hydroxy-decanoyl-ACP -> 8-methyl-trans-dec-2-enoyl-ACP + H2O  (cytosol)
   Genes: unknown gene

67. 8-methyl-trans-dec-2-enoyl-ACPNAD+ oxidoreductase (A-specific) (EAR8M10x)
   8-methyl-trans-dec-2-enoyl-ACP + H+ + NADH -> 8-methyl-decanoyl-ACP + NAD+  (cytosol)
   Genes: unknown gene

68. 8-methyl-decanoyl-ACPmalonyl-[acyl-carrier-protein] C-acyltransferase (decarboxylating) (3OAS8M10)
   8-methyl-decanoyl-ACP + H+ + Malonyl-[acyl-carrier protein] -> 10-methyl-3-oxo-dodecanoyl-ACP + acyl carrier protein + CO2  (cytosol)
   Genes: g.245260.CDS.3045 and (g.245260.CDS.3109 or g.245260.CDS.1179)

69. 10-methyl-3-oxo-dodecanoyl-ACPNADP+ oxidoreductase (3OAR10M12)
   10-methyl-3-oxo-dodecanoyl-ACP + H+ + NADPH <-> 10-methyl-3-hydroxy-dodecanoyl-ACP + NADP+  (cytosol)
   Genes: g.245260.CDS.2323 or g.245260.CDS.215 or g.245260.CDS.3689 or g.245260.CDS.1897 or g.245260.CDS.48 or g.245260.CDS.1034

70. 10-methyl-3-hydroxy-dodecanoyl-ACP hydro-lyase (3HAD10M12)
   10-methyl-3-hydroxy-dodecanoyl-ACP -> 10-methyl-trans-dodec-2-enoyl-ACP + H2O  (cytosol)
   Genes: unknown gene

71. 10mtddec2eACP[c][e]:nad[c]P+ oxidoreductase (A-specific) (EAR10M12)
   10-methyl-trans-dodec-2-enoyl-ACP + H+ + NADPH -> 10-methyl-dodecanoyl-ACP + NADP+  (cytosol)
   Genes: unknown gene

72. 4-methyl-pentanoyl-ACPmalonyl-[acyl-carrier-protein] C-acyltransferase (decarboxylating) (3OAS4M5)
   4-methyl-pentanoyl-ACP + H+ + Malonyl-[acyl-carrier protein] -> 6-methyl-3-oxo-heptanoyl-ACP + acyl carrier protein + CO2  (cytosol)
   Genes: (g.245260.CDS.3109 or g.245260.CDS.1179) and g.245260.CDS.3045

73. 6-methyl-3-oxo-heptanoyl-ACPNADP+ oxidoreductase (3OAR6M7)
   6-methyl-3-oxo-heptanoyl-ACP + H+ + NADPH <-> 6-methyl-3-hydroxy-heptanoyl-ACP + NADP+  (cytosol)
   Genes: g.245260.CDS.3689 or g.245260.CDS.1897 or g.245260.CDS.48 or g.245260.CDS.1034 or g.245260.CDS.2323 or g.245260.CDS.215

74. 3-oxoacyl-[acyl-carrier-protein] synthase (n-C6:0) (3OAS60), EC 2.3.1.86
   Butyryl-ACP (n-C4:0ACP) + H+ + Malonyl-[acyl-carrier protein] -> 3-Oxohexanoyl-[acyl-carrier protein] + acyl carrier protein + CO2  (cytosol)
   Genes: ((g.245260.CDS.1179 or g.245260.CDS.3109) and g.245260.CDS.3045) or g.245260.CDS.3241

75. 3-oxoacyl-[acyl-carrier-protein] reductase (n-C6:0) (3OAR60), EC 1.1.1.100, 2.3.1.-, 2.3.1.85
   3-Oxohexanoyl-[acyl-carrier protein] + H+ + NADPH <-> (R)-3-Hydroxyhexanoyl-[acyl-carrier protein] + NADP+  (cytosol)
   Genes: g.245260.CDS.215 or g.245260.CDS.2323 or g.245260.CDS.48 or g.245260.CDS.1034 or g.245260.CDS.3689 or g.245260.CDS.1897

76. 6-methyl-heptanoyl-ACPmalonyl-[acyl-carrier-protein] C-acyltransferase (decarboxylating) (3OAS6M7)
   6-methyl-heptanoyl-ACP + H+ + Malonyl-[acyl-carrier protein] -> 8-methyl-3-oxo-nonanoyl-ACP + acyl carrier protein + CO2  (cytosol)
   Genes: (g.245260.CDS.1179 or g.245260.CDS.3109) and g.245260.CDS.3045

77. 8-methyl-3-oxo-nonanoyl-ACPNADP+ oxidoreductase (3OAR8M9)
   8-methyl-3-oxo-nonanoyl-ACP + H+ + NADPH <-> 8-methyl-3-hydroxy-nonanoyl-ACP + NADP+  (cytosol)
   Genes: g.245260.CDS.1034 or g.245260.CDS.48 or g.245260.CDS.1897 or g.245260.CDS.3689 or g.245260.CDS.215 or g.245260.CDS.2323

78. 3-oxoacyl-[acyl-carrier-protein] synthase (n-C8:0) (3OAS80), EC 2.3.1.86
   H+ + Hexanoyl-ACP (n-C6:0ACP) + Malonyl-[acyl-carrier protein] -> 3-Oxooctanoyl-[acyl-carrier protein] + acyl carrier protein + CO2  (cytosol)
   Genes: (g.245260.CDS.3045 and (g.245260.CDS.1179 or g.245260.CDS.3109)) or g.245260.CDS.3241

79. 3-oxoacyl-[acyl-carrier-protein] reductase (n-C8:0) (3OAR80), EC 1.1.1.100, 2.3.1.-, 2.3.1.85
   3-Oxooctanoyl-[acyl-carrier protein] + H+ + NADPH <-> (R)-3-Hydroxyoctanoyl-[acyl-carrier protein] + NADP+  (cytosol)
   Genes: g.245260.CDS.215 or g.245260.CDS.2323 or g.245260.CDS.1034 or g.245260.CDS.48 or g.245260.CDS.1897 or g.245260.CDS.3689

80. 8-methyl-nonanoyl-ACPmalonyl-[acyl-carrier-protein] C-acyltransferase (decarboxylating) (3OAS8M9)
   8-methyl-nonanoyl-ACP + H+ + Malonyl-[acyl-carrier protein] -> 10-methyl-3-oxo-undecanoyl-ACP + acyl carrier protein + CO2  (cytosol)
   Genes: (g.245260.CDS.1179 or g.245260.CDS.3109) and g.245260.CDS.3045

81. 10-methyl-3-oxo-undecanoyl-ACPNADP+ oxidoreductase (3OAR10M11)
   10-methyl-3-oxo-undecanoyl-ACP + H+ + NADPH <-> 10-methyl-3-hydroxy-undecanoyl-ACP + NADP+  (cytosol)
   Genes: g.245260.CDS.3689 or g.245260.CDS.1897 or g.245260.CDS.48 or g.245260.CDS.1034 or g.245260.CDS.2323 or g.245260.CDS.215

82. beta-ketoacyl-ACP synthase (KAS14), EC 2.3.1.-, 2.3.1.179, 2.3.1.180
   Acetyl-ACP + H+ + Malonyl-[acyl-carrier protein] -> acyl carrier protein + Acetoacetyl-ACP + CO2  (cytosol)
   Genes: (g.245260.CDS.3045 and (g.245260.CDS.1179 or g.245260.CDS.3109)) or g.245260.CDS.3241

83. 3-oxoacyl-[acyl-carrier-protein] reductase (n-C4:0) (3OAR40), EC 1.1.1.100
   Acetoacetyl-ACP + H+ + NADPH <-> (3R)-3-Hydroxyacyl-[acyl-carrier protein] + NADP+  (cytosol)
   Genes: g.245260.CDS.1034 or g.245260.CDS.48 or g.245260.CDS.1897 or g.245260.CDS.3689 or g.245260.CDS.215 or g.245260.CDS.2323

84. 3-hydroxy-palmetoyl-ACP synthesis (KAS_HP)
   2 H+ + Malonyl-[acyl-carrier protein] + Myristoyl-ACP (n-C14:0ACP) + NADPH -> R-3-hydroxypalmitoyl-[acyl-carrier protein] + acyl carrier protein + CO2 + NADP+  (cytosol)

85. enoyl-[acyl-carrier-protein] reductase (NADH) (n-C16:1) (EAR161x), EC 1.3.1.9
   H+ + NADH + trans-3-cis-9-palmitoleoyl-[acyl-carrier protein] -> cis-hexadec-9-enoyl-[acyl-carrier protein] (n-C16:1) + NAD+  (cytosol)

86. enoyl-[acyl-carrier-protein] reductase (NADH) (n-C18:1) (EAR181x), EC 1.3.1.9
   H+ + NADH + trans-3-cis-11-vacceoyl-[acyl-carrier protein] -> NAD+ + cis-octadec-11-enoyl-[acyl-carrier protein] (n-C18:1)  (cytosol)

87. 3-hydroxyacyl-CoA dehydratase (3-hydroxyisobutyryl-CoA) (ECOAH12), EC 4.2.1.17
   2-Methylprop-2-enoyl-CoA + H2O -> (S)-3-Hydroxyisobutyryl-CoA  (cytosol)
   Genes: g.245260.CDS.3329 or (g.245260.CDS.1702 or g.245260.CDS.2859 or g.245260.CDS.2705 or g.245260.CDS.2513)

88. 2-Methylprop-2-enoyl-CoA (2-Methylbut-2-enoyl-CoA) (ECOAH9)
   2-methylcrotonoyl-CoA(4-) + H2O <-> (2S,3S)-3-hydroxy-2-methylbutanoyl-CoA(4-)  (cytosol)
   Genes: (g.245260.CDS.1702 or g.245260.CDS.2859 or g.245260.CDS.2705 or g.245260.CDS.2513) or g.245260.CDS.3329

89. 3-hydroxyacyl-CoA dehydrogenase (2-Methylacetoacetyl-CoA) (HACD9), EC 1.1.1.178, 1.1.1.35
   (2S,3S)-3-hydroxy-2-methylbutanoyl-CoA(4-) + NAD+ <-> 2-methylacetoacetyl-CoA(4-) + H+ + NADH  (cytosol)
   Genes: ((g.245260.CDS.2705 or g.245260.CDS.2872 or g.245260.CDS.1702) and g.245260.CDS.3329) or (g.245260.CDS.1702 or g.245260.CDS.2872 or g.245260.CDS.2705)

90. fatty-acid--CoA ligase (tetradecanoate) (FACOAL140)
   ATP + CoA + tetradecanoate (n-C14:0) <-> AMP + Diphosphate + Tetradecanoyl-CoA (n-C14:0CoA)  (cytosol)
   Genes: g.245260.CDS.2296

91. C160 Fatty Acid Activation (FACOAL160i)
   ATP + CoA + Hexadecanoate (n-C16:0) -> AMP + Palmitoyl-CoA (n-C16:0CoA) + Diphosphate  (cytosol)
   Genes: g.245260.CDS.2296

92. Fatty-Acid- Coenzyme A Ligase (Hexadecenoate) (FACOAL161)
   ATP + CoA + Hexadecenoate (n-C16:1) <-> AMP + Hexadecenoyl-CoA (n-C16:1CoA) + Diphosphate  (cytosol)
   Genes: g.245260.CDS.2296

93. C180 Fatty Acid Activation (FACOAL180i)
   ATP + CoA + octadecanoate (n-C18:0) -> AMP + Diphosphate + Stearoyl-CoA (n-C18:0CoA)  (cytosol)
   Genes: g.245260.CDS.2296

94. C181 Fatty Acid Activation (FACOAL181i)
   ATP + CoA + octadecenoate (n-C18:1) -> AMP + Octadecenoyl-CoA (n-C18:1CoA) + Diphosphate  (cytosol)
   Genes: g.245260.CDS.2296

95. fatty-acid--CoA ligase (ANTEISO15) (FACOALAI15)
   ATP + CoA + Fatty acid (Anteiso-C15:0) <-> fa4coa,Anteiso-C15:0 CoA Anteisopentadecanoyl-CoA + AMP + Diphosphate  (cytosol)
   Genes: g.245260.CDS.2296

96. fatty-acid--CoA ligase (ANTEISO17) (FACOALAI17)
   ATP + CoA + Fatty acid (Anteiso-C17:0) <-> fa12coa,Anteiso-C17:0 CoA Anteisoheptadecanoyl-CoA + AMP + Diphosphate  (cytosol)
   Genes: g.245260.CDS.2296

97. fatty-acid--CoA ligase (ISO14) (FACOALI14)
   ATP + CoA + Fatty acid (Iso-C14:0) <-> AMP + fa1coa,Iso-C14:0 CoA Isotetradecanoyl-CoA + Diphosphate  (cytosol)
   Genes: g.245260.CDS.2296

98. fatty-acid--CoA ligase (ISO15) (FACOALI15)
   ATP + CoA + Fatty acid (Iso-C15:0) <-> AMP + fa3coa,Iso-C15:0 CoA Isopentadecanoyl-CoA + Diphosphate  (cytosol)
   Genes: g.245260.CDS.2296

99. fatty-acid--CoA ligase (ISO16) (FACOALI16)
   ATP + CoA + Fatty acid (iso-C16:0) <-> AMP + fa6coa,Iso-C16:0 CoA Isohexadecanoyl-CoA + Diphosphate  (cytosol)
   Genes: g.245260.CDS.2296

100. fatty-acid--CoA ligase (ISO17) (FACOALI17)
   ATP + CoA + Fatty acid (Iso-C17:0) <-> AMP + fa11coa, Iso-C17:0 CoA Isoheptadecanoyl-CoA + Diphosphate  (cytosol)
   Genes: g.245260.CDS.2296

101. 3-hydroxyacyl-CoA dehydrogenase (acetoacetyl-CoA) (HACD1), EC 1.1.1.35
   Acetoacetyl-CoA + H+ + NADH <-> (S)-3-hydroxybutanoyl-CoA(4-) + NAD+  (cytosol)
   Genes: (g.245260.CDS.3329 and (g.245260.CDS.2705 or g.245260.CDS.2872 or g.245260.CDS.1702)) or (g.245260.CDS.1702 or g.245260.CDS.2705 or g.245260.CDS.2872)

102. 3-hydroxyacyl-CoA dehydratase (3-hydroxybutanoyl-CoA) (ECOAH1), EC 4.2.1.150, 4.2.1.17, 4.2.1.55
   (S)-3-hydroxybutanoyl-CoA(4-) <-> crotonoyl-CoA(4-) + H2O  (cytosol)
   Genes: g.245260.CDS.2705 or g.245260.CDS.1702 or g.245260.CDS.2859 or g.245260.CDS.2513

103. 3-hydroxyacyl-CoA dehydrogenase (3-oxohexanoyl-CoA) (HACD2), EC 1.1.1.211, 1.1.1.35
   3-Oxohexanoyl-CoA + H+ + NADH <-> (S)-3-Hydroxyhexanoyl-CoA + NAD+  (cytosol)
   Genes: ((g.245260.CDS.2872 or g.245260.CDS.2705 or g.245260.CDS.1702) and g.245260.CDS.3329) or (g.245260.CDS.2705 or g.245260.CDS.2872 or g.245260.CDS.1702)

104. 3-hydroxyacyl-CoA dehydrogenase (3-oxooctanoyl-CoA) (HACD3), EC 1.1.1.211, 1.1.1.35
   3-Oxooctanoyl-CoA + H+ + NADH <-> (S)-3-Hydroxyoctanoyl-CoA + NAD+  (cytosol)
   Genes: ((g.245260.CDS.1702 or g.245260.CDS.2872 or g.245260.CDS.2705) and g.245260.CDS.3329) or (g.245260.CDS.2705 or g.245260.CDS.2872 or g.245260.CDS.1702)

105. 3-hydroxyacyl-CoA dehydratase (3-hydroxyoctanoyl-CoA) (ECOAH3), EC 4.2.1.17, 4.2.1.74
   (S)-3-Hydroxyoctanoyl-CoA <-> H2O + trans-Oct-2-enoyl-CoA  (cytosol)
   Genes: g.245260.CDS.1702 or g.245260.CDS.2859 or g.245260.CDS.2705 or g.245260.CDS.2513

106. 3-hydroxyacyl-CoA dehydrogenase (3-oxodecanoyl-CoA) (HACD4), EC 1.1.1.211, 1.1.1.35
   3-Oxodecanoyl-CoA + H+ + NADH <-> (S)-3-Hydroxydecanoyl-CoA + NAD+  (cytosol)
   Genes: ((g.245260.CDS.2705 or g.245260.CDS.2872 or g.245260.CDS.1702) and g.245260.CDS.3329) or (g.245260.CDS.2872 or g.245260.CDS.2705 or g.245260.CDS.1702)

107. 3-hydroxyacyl-CoA dehydratase (3-hydroxydecanoyl-CoA) (ECOAH4), EC 4.2.1.17, 4.2.1.74
   (S)-3-Hydroxydecanoyl-CoA <-> trans-Dec-2-enoyl-CoA + H2O  (cytosol)
   Genes: g.245260.CDS.2705 or g.245260.CDS.1702 or g.245260.CDS.2859 or g.245260.CDS.2513

108. 3-hydroxyacyl-CoA dehydrogenase (3-oxododecanoyl-CoA) (HACD5), EC 1.1.1.211, 1.1.1.35
   3-Oxododecanoyl-CoA + H+ + NADH <-> (S)-3-Hydroxydodecanoyl-CoA + NAD+  (cytosol)
   Genes: ((g.245260.CDS.2705 or g.245260.CDS.2872 or g.245260.CDS.1702) and g.245260.CDS.3329) or (g.245260.CDS.1702 or g.245260.CDS.2872 or g.245260.CDS.2705)

109. 3-hydroxyacyl-CoA dehydratase (3-hydroxydodecanoyl-CoA) (ECOAH5), EC 4.2.1.17, 4.2.1.74
   (S)-3-Hydroxydodecanoyl-CoA <-> trans-Dodec-2-enoyl-CoA + H2O  (cytosol)
   Genes: g.245260.CDS.2513 or g.245260.CDS.2859 or g.245260.CDS.1702 or g.245260.CDS.2705

110. 3-hydroxyacyl-CoA dehydrogenase (3-oxotetradecanoyl-CoA) (HACD6), EC 1.1.1.211, 1.1.1.35
   3-Oxotetradecanoyl-CoA + H+ + NADH <-> (S)-3-Hydroxytetradecanoyl-CoA + NAD+  (cytosol)
   Genes: ((g.245260.CDS.2705 or g.245260.CDS.2872 or g.245260.CDS.1702) and g.245260.CDS.3329) or (g.245260.CDS.1702 or g.245260.CDS.2705 or g.245260.CDS.2872)

111. 3-hydroxyacyl-CoA dehydratase (3-hydroxytetradecanoyl-CoA) (ECOAH6), EC 4.2.1.17, 4.2.1.74
   (S)-3-Hydroxytetradecanoyl-CoA <-> H2O + trans-Tetradec-2-enoyl-CoA  (cytosol)
   Genes: g.245260.CDS.2705 or g.245260.CDS.1702 or g.245260.CDS.2859 or g.245260.CDS.2513

112. 3-hydroxyacyl-CoA dehydrogenase (3-oxohexadecanoyl-CoA) (HACD7), EC 1.1.1.211, 1.1.1.35
   3-oxopalmitoyl-CoA(4-) + H+ + NADH <-> (S)-3-Hydroxyhexadecanoyl-CoA + NAD+  (cytosol)
   Genes: (g.245260.CDS.3329 and (g.245260.CDS.1702 or g.245260.CDS.2705 or g.245260.CDS.2872)) or (g.245260.CDS.2705 or g.245260.CDS.2872 or g.245260.CDS.1702)

113. 3-hydroxyacyl-CoA dehydratase (3-hydroxyhexadecanoyl-CoA) (ECOAH7), EC 4.2.1.17, 4.2.1.74
   (S)-3-Hydroxyhexadecanoyl-CoA <-> H2O + trans-Hexadec-2-enoyl-CoA  (cytosol)
   Genes: g.245260.CDS.2705 or g.245260.CDS.1702 or g.245260.CDS.2859 or g.245260.CDS.2513

114. 3-hydroxyadipyl-CoA dehydrogenase (NADH) (HADPCOADH3), EC 1.1.1.157, 1.1.1.35
   (3S)-3-Hydroxyadipyl-CoA + NAD+ -> H+ + NADH + 3-Oxoadipyl-CoA  (cytosol)
   Genes: ((g.245260.CDS.1702 or g.245260.CDS.2705 or g.245260.CDS.2872) and g.245260.CDS.3329) or (g.245260.CDS.1702 or g.245260.CDS.2872 or g.245260.CDS.2705)

115. Palmitoyl Coenzyme A Hydrolase (RE0577C)
   arachidyl coenzyme A + H2O <-> arachidate + CoA + H+  (cytosol)
   Genes: g.245260.CDS.2992